One subsystem of AGORA2 Salmonella enterica subsp enterica serovar Agona str 55 U 08, a genome-scale metabolic model of Salmonella enterica subsp enterica serovar Agona str 55 U 08, version 2.01: 19 reactions and 13 genes.

1. 8-amino-7-oxononanoate synthase, EC 2.3.1.47
   L-alanine + H+ + Pimeloyl-CoA <=> 8-Amino-7-oxononanoate + CO2 + CoA  (cytosol)
   MetaNetX MNXR733

2. adenosylmethionine-8-amino-7-oxononanoate transaminase, EC 2.6.1.62
   8-Amino-7-oxononanoate + S-Adenosyl-L-methionine <=> S-Adenosyl-4-methylthio-2-oxobutanoate + 7,8-Diaminononanoate  (cytosol)
   Genes: 1265663.3.4364.peg
   MetaNetX MNXR700

3. dethiobiotin synthase, EC 6.3.3.3
   ATP + CO2 + 7,8-Diaminononanoate => ADP + Dethiobiotin + 3 H+ + phosphate  (cytosol)
   Genes: 1265663.3.1128.peg or 1265663.3.4360.peg
   MetaNetX MNXR1455

4. Biotin synthase, EC 2.8.1.6
   S-Adenosyl-L-methionine + Dethiobiotin + Sulfur => Biotin + 5-Deoxyadenosine + H+ + L-methionine  (cytosol)
   Genes: 1265663.3.4363.peg
   MetaNetX MNXR81823

5. Biotin-amide amidohydrolase
   Biotin amide + H2O <=> Biotin + Ammonium  (cytosol)
   Genes: SA55_RS24055 or WP_000789870.1

6. Biotin sulfoxide reductase, EC 1.-.-.-
   d-biotin d-sulfoxide + H+ + NADH => Biotin + H2O + NAD+  (cytosol)
   Genes: WP_006507258.1 or SA55_RS14170
   MetaNetX MNXR26767

7. Biotin sulfoxide reductase, EC 1.-.-.-
   d-biotin d-sulfoxide + H+ + NADPH => Biotin + H2O + NADP+  (cytosol)
   Genes: SA55_RS14170 or WP_006507258.1
   MetaNetX MNXR26768

8. biotin-carboxyl-carrier-protein:carbon-dioxide ligase (ADP-forming)
   Holocarboxylase (biotin covalent bound to Lys residue of apoC) + ATP + Bicarbonate => ADP + Carboxybiotin-carboxyl-carrier protein + H+ + phosphate  (cytosol)
   Genes: (SA55_RS25785 and SA55_RS22295 and unknown gene and SA55_RS25780) or WP_000815602.1

9. Biotinidase (Biotin), EC 3.5.1.12
   Biocytin + H2O => Biotin + L-lysine  (cytosol)
   Genes: SA55_RS24055 or WP_000789870.1
   MetaNetX MNXR96331

10. Malonyl-CoA methyltransferase BioC, EC 2.1.1.197
   S-Adenosyl-L-methionine + Malonyl-CoA => S-Adenosyl-L-homocysteine + Malonyl-CoA methyl ester  (cytosol)

11. Malonyl-CoA condensation catalyzed by FabH
   H+ + Malonyl-[acyl-carrier protein] + Malonyl-CoA methyl ester => 3-ketoglutaryl-ACP methyl ester + CO2 + CoA  (cytosol)

12. 3-ketoacyl-ACP-reductase (FabG)
   3-ketoglutaryl-ACP methyl ester + H+ + NADPH => 3-hydroxyglutaryl-ACP methyl ester + NADP+  (cytosol)

13. 3-hydroxyacyl-ACP-dehydratase (FabZ)
   3-hydroxyglutaryl-ACP methyl ester => Enoylglutaryl-ACP methyl ester + H2O  (cytosol)

14. Enoyl-ACP-reductase (FabI)
   Enoylglutaryl-ACP methyl ester + H+ + NADPH => Glutaryl-ACP methyl ester + NADP+  (cytosol)

15. Glutaryl-ACP condensation catalyzed by FabB or FabF
   Glutaryl-ACP methyl ester + H+ + Malonyl-[acyl-carrier protein] => 3-ketopimeloyl-ACP methyl ester + acyl carrier protein + CO2  (cytosol)

16. 3-ketoacyl-ACP-reductase (FabG)
   3-ketopimeloyl-ACP methyl ester + H+ + NADPH => 3-hydroxypimeloyl-ACP methyl ester + NADP+  (cytosol)

17. 3-hydroxyacyl-ACP-dehydratase (FabZ)
   3-hydroxypimeloyl-ACP methyl ester => Enoylpimeloyl-ACP methyl ester + H2O  (cytosol)

18. Enoyl-ACP-reductase (FabI)
   Enoylpimeloyl-ACP methyl ester + H+ + NADPH => NADP+ + Pimeloyl-ACP methyl ester  (cytosol)

19. Cleavage of ester from pimeloyl-ACP methyl ester (BioH), EC 3.1.1.85
   H2O + Pimeloyl-ACP methyl ester => H+ + methanol + Pimeloyl-ACP  (cytosol)
   Genes: 1265663.3.1793_4.peg

Genes: 1265663.3.4364.peg, SA55_RS24055, WP_000789870.1, WP_006507258.1, SA55_RS14170, SA55_RS25785, SA55_RS22295, SA55_RS25780, WP_000815602.1, 1265663.3.4363.peg, 1265663.3.1128.peg, 1265663.3.4360.peg, 1265663.3.1793_4.peg

Subsystem: Biotin metabolism